Pathway: Xylene degradation - Bacillus amyloliquefaciens IT-45
KEGG pathway bami00622
Organism: Bacillus amyloliquefaciens IT-45 (Prokaryotes > Bacteria > Bacilli > Bacillus)
Derived from the reference map by orthology, which does not show that the pathway is active here.
Class: Metabolism > Xenobiotics biodegradation and metabolism

## Reactions
* 4-Methylcatechol => 2-Hydroxy-5-methyl-cis,cis-muconic semialdehyde. 4-Methylcatechol + Oxygen <=> 2-Hydroxy-5-methyl-cis,cis-muconic semialdehyde (R05295, EC 1.13.11.2). Catalysed by catechol 2,3-dioxygenase: KSO_015600.
* 2-Hydroxy-5-methyl-cis,cis-muconate <=> 2-Oxo-5-methyl-cis-muconate (R05389, EC 5.3.2.6). Catalysed by 4-oxalocrotonate tautomerase: KSO_001705.
* 2,3-Dihydroxytoluene => 2-Hydroxy-6-keto-2,4-heptadienoate. 2,3-Dihydroxytoluene + Oxygen <=> 2-Hydroxy-6-keto-2,4-heptadienoate (R04089, EC 1.13.11.2). Catalysed by catechol 2,3-dioxygenase: KSO_015600.
